One subsystem of Path2Models BMID000000140563, a genome-scale metabolic model of Kineococcus radiotolerans (strain ATCC BAA-149 / DSM 14245 / SRS30216): 16 reactions and 14 genes.
The model assigns no subsystems; reactions are grouped by the KEGG pathway of their KEGG reaction, so a group may be only a fragment of its pathway. Arrows are two-way because the pipeline did not curate directions.

- H2O + 1,4-dihydroxy-2-naphthoyl-CoA(4-) ⇌ H(+) + 4-(2'-carboxyphenyl)-4-oxobutyryl-CoA in the intracellular. 4-(2-carboxyphenyl)-4-oxobutanoyl-CoA dehydratase (cyclizing) (EC 4.1.3.36), encoded by Krad_0641 or MetaCyc_GI4N_1598_MONOMER.
- diphosphate(3-) + AMP + 4-(2'-carboxyphenyl)-4-oxobutyryl-CoA ⇌ CoA + 2-succinatobenzoate + ATP in the intracellular. O-Succinylbenzoate:CoA ligase (AMP-forming) (EC 6.2.1.26), encoded by Krad_0637.
- 2-succinatobenzoate + H2O ⇌ (1R,6R)-2-(3-carboxylatopropanoyl)-6-hydroxycyclohexa-2,4-diene-1-carboxylate in the intracellular. (1R,6R)-6-hydroxy-2-succinylcyclohexa-2,4-diene-1-carboxylate hydrolyase (2-succinylbenzoate-forming) (EC 4.2.1.113), encoded by Krad_0643.
- (1R,6R)-2-(3-carboxylatopropanoyl)-6-hydroxycyclohexa-2,4-diene-1-carboxylate + pyruvate ⇌ 2-succinyl-5-enolpyruvyl-6-hydroxy-3-cyclohexene-1-carboxylate in the intracellular. 2-succinyl-6-hydroxy-2,4-cyclohexadiene-1-carboxylate synthase (EC 4.2.99.20), encoded by MetaCyc_GI4N_1593_MONOMER.
- H(+) + 2-oxoglutarate + isochorismate(2-) ⇌ CO(2) + 2-succinyl-5-enolpyruvyl-6-hydroxy-3-cyclohexene-1-carboxylate in the intracellular. 2-succinyl-5-enolpyruvyl-6-hydroxy-3-cyclohexene-1-carboxylate synthase (EC 2.2.1.9), encoded by Krad_0646 or MetaCyc_GI4N_1593_MONOMER.
- CO(2) + homogentisate ⇌ 3-(4-hydroxyphenyl)pyruvate + dioxygen in the intracellular. 4-Hydroxyphenylpyruvate:oxygen oxidoreductase (hydroxylating,decarboxylating) (EC 1.13.11.27), encoded by Krad_1477.
- 2-oxoglutarate + L-tyrosine zwitterion ⇌ 3-(4-hydroxyphenyl)pyruvate + L-glutamate in the intracellular. L-tyrosine:2-oxoglutarate aminotransferase (EC 2.6.1.1, 2.6.1.5, 2.6.1.57, 2.6.1.9), encoded by Krad_3176 or Krad_4291.
- H2O + NADP(+) + 2-Polyprenyl-6-hydroxyphenol ⇌ H(+) + dioxygen + 2-Polyprenylphenol + NADPH in the intracellular. 2-polyprenylphenol,NADPH:oxygen oxidoreductase (6-hydroxylating), encoded by Krad_3956.
- 3-(all-trans-octaprenyl)benzene-1,2-diol + H2O + NADP(+) ⇌ H(+) + 2-octaprenylphenol + dioxygen + NADPH in the intracellular. R04987 (EC 1.14.13.-), encoded by Krad_3956.
- 1,4-dihydroxy-2-naphthoate + all-trans-Octaprenyl diphosphate ⇌ diphosphate(3-) + CO(2) + 2-Demethylmenaquinone in the intracellular. all-trans-polyprenyl diphosphate:1,4-dihydroxy-2-naphthoate polyprenyltransferase (EC 2.5.1.74), encoded by Krad_0635.
- H(+) + S-adenosyl-L-homocysteine + Menaquinone ⇌ S-adenosyl-L-methionine + 2-Demethylmenaquinone in the intracellular. S-adenosyl-L-methione:demethylmenaquinone methyltransferase (EC 2.1.1.163), encoded by Krad_0647.
- H(+) + Phylloquinone + S-adenosyl-L-homocysteine ⇌ S-adenosyl-L-methionine + demethylphylloquinone in the intracellular. R06859 (EC 2.1.1.163), encoded by Krad_0647.
- 1,4-dihydroxy-2-naphthoate + Phytyl diphosphate ⇌ diphosphate(3-) + CO(2) + demethylphylloquinone in the intracellular. R06858 (EC 2.5.1.-), encoded by Krad_0635.
- S-adenosyl-L-homocysteine + 2-Polyprenyl-3-methyl-6-methoxy-1,4-benzoquinone ⇌ S-adenosyl-L-methionine + 2-Polyprenyl-6-methoxy-1,4-benzoquinone in the intracellular. R08774 (EC 2.1.1.201), encoded by Krad_0647.
- H(+) + S-adenosyl-L-homocysteine + 2-Octaprenyl-3-methyl-6-methoxy-1,4-benzoquinone ⇌ S-adenosyl-L-methionine + 6-methoxy-2-octaprenyl-1,4-benzoquinone in the intracellular. methyltransferase (EC 2.1.1.163, 2.1.1.201), encoded by Krad_0647.
- chorismate(2-) ⇌ isochorismate(2-) in the intracellular. chorismate hydroxymutase (EC 5.4.4.2, 5.4.99.6), encoded by Krad_3982 or MetaCyc_GI4N_2792_MONOMER.

Subsystem: Ubiquinone and other terpenoid-quinone biosynthesis